Streptomycin biosynthesis in an organism that the file does not name
Subsystem of halo_keggmodel_20 (Halo-GEM), a genome-scale metabolic model of an organism that the file does not name. It holds 8 reactions and 15 genes.

- ATP + D-Glucose <=> ADP + D-Glucose 6-phosphate in the system. ATP:D-glucose 6-phosphotransferase (EC 2.7.1.1, 2.7.1.2), encoded by g3433. Included by getKEGGModelFromOrganism (using HMMs)
- D-Glucose 1-phosphate <=> D-Glucose 6-phosphate in the system. alpha-D-glucose 1,6-phosphomutase (EC 5.4.2.2, 5.4.2.5), encoded by g0542 or g2440. Included by getKEGGModelFromOrganism (using HMMs)
- H2O + 1D-myo-Inositol 3-phosphate <=> Orthophosphate + myo-Inositol in the system. 1D-myo-inositol 3-phosphate phosphohydrolase (EC 3.1.3.25), encoded by g0021 or g2814 or g2617. Included by getKEGGModelFromOrganism (using HMMs)
- NAD+ + myo-Inositol <=> NADH + H+ + 2,4,6/3,5-Pentahydroxycyclohexanone in the system. myo-Inositol:NAD+ 2-oxidoreductase (EC 1.1.1.18), encoded by g1514 or g2881 or g1504. Included by getKEGGModelFromOrganism (using HMMs)
- D-Glucose 1-phosphate + dTTP <=> Diphosphate + dTDP-glucose in the system. dTTP:alpha-D-glucose-1-phosphate thymidylyltransferase (EC 2.7.7.24), encoded by g0541 or g0572. Included by getKEGGModelFromOrganism (using HMMs)
- dTDP-glucose <=> H2O + dTDP-4-oxo-6-deoxy-D-glucose in the system. dTDPglucose 4,6-hydro-lyase (EC 4.2.1.46), encoded by g0574. Included by getKEGGModelFromOrganism (using HMMs)
- dTDP-4-oxo-6-deoxy-D-glucose <=> dTDP-4-dehydro-beta-L-rhamnose in the system. dTDP-4-dehydro-6-deoxy-alpha-D-glucose 3,5-epimerase; (EC 5.1.3.13), encoded by g0571 or g1350. Included by getKEGGModelFromOrganism (using HMMs)
- NADP+ + dTDP-L-rhamnose <=> NADPH + H+ + dTDP-4-dehydro-beta-L-rhamnose in the system. dTDP-beta-L-rhamnose:NADP+ 4-oxidoreductase; (EC 1.1.1.133), encoded by g0573. Included by getKEGGModelFromOrganism (using HMMs)

Genes: g3433, g1514, g2881, g1504, g0021, g2814, g2617, g0541, g0572, g0573, g0574, g0571, g1350, g0542, g2440